Metabolic pathways - Pseudarthrobacter sp. L1SW (part 5 of 7)
KEGG pathway psls01100
Organism: Pseudarthrobacter sp. L1SW (Prokaryotes > Bacteria > Actinomycetota > Pseudarthrobacter)
Genes are placed on KEGG's reference pathway by orthology. The organism may not use every step.
Only part of this genome's gene assignments is listed here.

[Further reactions]
* (6Z,9Z,12Z,15Z,18Z)-Tetracosapentaenoyl-CoA => (2E,6Z,9Z,12Z,15Z,18Z)-Tetracosahexaenoyl-CoA. (6Z,9Z,12Z,15Z,18Z)-Tetracosapentaenoyl-CoA + Oxygen <=> (2E,6Z,9Z,12Z,15Z,18Z)-Tetracosahexaenoyl-CoA + Hydrogen peroxide (R07950, EC 1.3.3.6). Catalysed by acyl-CoA oxidase: KTR40_09155.
* N-Acetyl-L-citrulline <=> L-Citrulline. N-Acetyl-L-citrulline + H2O <=> Acetate + L-Citrulline (R09107, EC 3.5.1.16). Catalysed by acetylornithine deacetylase: KTR40_16275.
* Indoleglycerol phosphate <=> Indole. Indoleglycerol phosphate <=> Indole + D-Glyceraldehyde 3-phosphate (R02340, EC 4.2.1.20). Catalysed by tryptophan synthase alpha chain: trpA; tryptophan synthase beta chain: trpB.
* Acetate <=> Acetyl-CoA. ATP + Acetate + CoA <=> AMP + Diphosphate + Acetyl-CoA (R00235, EC 6.2.1.1). Catalysed by acetyl-CoA synthetase: acsA (KTR40_00355), acs (KTR40_15460).
* L-Gulonate <=> L-Gulono-1,4-lactone. L-Gulono-1,4-lactone + H2O <=> L-Gulonate (R02933, EC 3.1.1.17). Catalysed by gluconolactonase: KTR40_08600.
* 2-Amino-3-carboxymuconate semialdehyde <=> 2-Aminomuconate semialdehyde. 2-Amino-3-carboxymuconate semialdehyde <=> 2-Aminomuconate semialdehyde + CO2 (R04323, EC 4.1.1.45). Catalysed by aminocarboxymuconate-semialdehyde decarboxylase: KTR40_00755.
* 5,10-Methylenetetrahydrofolate <=> 5-Methyltetrahydrofolate. 5-Methyltetrahydrofolate + NAD+ <=> 5,10-Methylenetetrahydrofolate + NADH + H+ (R07168, EC 1.5.1.54). Catalysed by methylenetetrahydrofolate reductase (NADH): KTR40_10555, KTR40_16075.
* 2-Oxo-3-hydroxy-4-phosphobutanoate <=> O-Phospho-4-hydroxy-L-threonine. O-Phospho-4-hydroxy-L-threonine + 2-Oxoglutarate <=> 2-Oxo-3-hydroxy-4-phosphobutanoate + L-Glutamate (R05085, EC 2.6.1.52). Catalysed by phosphoserine aminotransferase: serC.
* Pyridoxine phosphate <=> Pyridoxal phosphate. Pyridoxine phosphate + Oxygen <=> Hydrogen peroxide + Pyridoxal phosphate (R00278, EC 1.4.3.5). Catalysed by pyridoxamine 5'-phosphate oxidase: KTR40_07170.
* D-Galactonate <=> 2-Dehydro-3-deoxy-D-galactonate. D-Galactonate <=> 2-Dehydro-3-deoxy-D-galactonate + H2O (R03033, EC 4.2.1.6). Catalysed by galactonate dehydratase: KTR40_00555, dgoD (KTR40_01910).
* Thiamin monophosphate <=> Thiamine. Thiamin monophosphate + H2O <=> Thiamine + Orthophosphate (R02135, EC 3.1.3.100). Catalysed by ribosome biogenesis GTPase / thiamine phosphate phosphatase: rsgA (KTR40_00315), KTR40_11910.
* 3-Ureidopropionate <=> beta-Alanine. 3-Ureidopropionate + H2O <=> beta-Alanine + CO2 + Ammonia (R00905, EC 3.5.1.6). Catalysed by beta-ureidopropionase / N-carbamoyl-L-amino-acid hydrolase: KTR40_16255, KTR40_17255.
* (R)-3-Ureidoisobutyrate <=> (R)-3-Amino-2-methylpropanoate. (R)-3-Ureidoisobutyrate + H2O <=> (R)-3-Amino-2-methylpropanoate + CO2 + Ammonia (R04666, EC 3.5.1.6). Catalysed by beta-ureidopropionase / N-carbamoyl-L-amino-acid hydrolase: KTR40_16255, KTR40_17255.
* Dethiobiotin <=> Biotin. Dethiobiotin + Sulfur donor + 2 S-Adenosyl-L-methionine + 2 e- + 2 H+ <=> Biotin + 2 L-Methionine + 2 5'-Deoxyadenosine (R01078, EC 2.8.1.6). Catalysed by biotin synthase: bioB (KTR40_04310).
* L-Threonine <=> 2-Oxobutanoate. L-Threonine <=> 2-Oxobutanoate + Ammonia (R00996, EC 4.3.1.19). Catalysed by threonine dehydratase: ilvA, KTR40_16785.
* Ammonia <=> L-Glutamine. ATP + L-Glutamate + Ammonia <=> ADP + Orthophosphate + L-Glutamine (R00253, EC 6.3.1.2). Catalysed by glutamine synthetase: glnA (KTR40_07640), glnA (KTR40_07660), glnT (KTR40_17280).
* Very-long-chain acyl-CoA <=> Very-long-chain alpha-carboxyacyl-CoA. ATP + Very-long-chain acyl-CoA + HCO3- <=> ADP + Orthophosphate + Very-long-chain alpha-carboxyacyl-CoA (R13256, EC 6.4.1.-). Catalysed by acetyl-CoA/propionyl-CoA/long-chain acyl-CoA carboxylase, biotin carboxylase, biotin carboxyl carrier protein: KTR40_00945, KTR40_06135; propionyl-CoA/long-chain acyl-CoA carboxylase carboxyl transferase subunit: KTR40_06175.
* (2R)-O-Phospho-3-sulfolactate <=> (2R)-3-Sulfolactate. (2R)-O-Phospho-3-sulfolactate + H2O <=> (2R)-3-Sulfolactate + Orthophosphate (R05789, EC 3.1.3.71). Catalysed by 2-phosphosulfolactate phosphatase: KTR40_17055.
* Propanoyl-CoA <=> Propenoyl-CoA. Propanoyl-CoA + Oxygen <=> Propenoyl-CoA + Hydrogen peroxide (R12356, EC 1.3.3.6). Catalysed by acyl-CoA oxidase: KTR40_09155.
* 3-Oxopropanoate <=> Acetyl-CoA. 3-Oxopropanoate + CoA + NAD+ <=> Acetyl-CoA + CO2 + NADH + H+ (R00705, EC 1.2.1.18, 1.2.1.27). Catalysed by malonate-semialdehyde dehydrogenase (acetylating) / methylmalonate-semialdehyde dehydrogenase: KTR40_02590, KTR40_06385.
* 3-Oxopropanoate <=> Acetyl-CoA. 3-Oxopropanoate + CoA + NADP+ <=> Acetyl-CoA + CO2 + NADPH + H+ (R00706, EC 1.2.1.18). Catalysed by malonate-semialdehyde dehydrogenase (acetylating) / methylmalonate-semialdehyde dehydrogenase: KTR40_02590, KTR40_06385.
* L-Ribulose 5-phosphate <=> D-Xylulose 5-phosphate (R05850, EC 5.1.3.4). Catalysed by L-ribulose-5-phosphate 4-epimerase: KTR40_01700.
* D-Galacturonate <=> D-Tagaturonate (R01983, EC 5.3.1.12). Catalysed by glucuronate isomerase: uxaC.
* Acetoacetate <=> (R)-3-Hydroxybutanoate. (R)-3-Hydroxybutanoate + NAD+ <=> Acetoacetate + NADH + H+ (R01361, EC 1.1.1.30). Catalysed by 3-hydroxybutyrate dehydrogenase: KTR40_02350.
* L-Glutamate + L-Cysteine <=> gamma-L-Glutamyl-L-cysteine. ATP + L-Glutamate + L-Cysteine <=> ADP + Orthophosphate + gamma-L-Glutamyl-L-cysteine (R00894, EC 6.3.2.2). Catalysed by glutamate---cysteine ligase / carboxylate-amine ligase: KTR40_12980, KTR40_14740, KTR40_17590.
* 1D-myo-Inositol 3-phosphate <=> myo-Inositol. 1D-myo-Inositol 3-phosphate + H2O <=> myo-Inositol + Orthophosphate (R01187, EC 3.1.3.25). Catalysed by myo-inositol-1(or 4)-monophosphatase: KTR40_04020, KTR40_06260.
* 1-Acyl-sn-glycerol 3-phosphate <=> Phosphatidate. Phosphatidate + CoA <=> 1-Acyl-sn-glycerol 3-phosphate + Acyl-CoA (R02241, EC 2.3.1.51). Catalysed by 1-acyl-sn-glycerol-3-phosphate acyltransferase: KTR40_07345, KTR40_07445, KTR40_08840.
* 1,2-Diacyl-sn-glycerol <=> Triacylglycerol. Triacylglycerol + CoA <=> 1,2-Diacyl-sn-glycerol + Acyl-CoA (R02251, EC 2.3.1.20). Catalysed by wax synthase / diacylglycerol O-acyltransferase: KTR40_16295.
* 2,5-Dioxopentanoate <=> 2-Oxoglutarate. 2,5-Dioxopentanoate + NADP+ + H2O <=> 2-Oxoglutarate + NADPH + H+ (R00264, EC 1.2.1.26). Catalysed by 2,5-dioxopentanoate dehydrogenase: KTR40_01560.
* (S)-1-Pyrroline-5-carboxylate <=> L-Proline. L-Proline + NAD+ <=> (S)-1-Pyrroline-5-carboxylate + NADH + H+ (R01248, EC 1.5.1.2). Catalysed by pyrroline-5-carboxylate reductase: proC.
* Phosphatidate <=> CDP-diacylglycerol. CTP + Phosphatidate <=> Diphosphate + CDP-diacylglycerol (R01799, EC 2.7.7.41). Catalysed by phosphatidate cytidylyltransferase: KTR40_06550.
* Dihydrolipoylprotein <=> Enzyme N6-(dihydrolipoyl)lysine. Dihydrolipoylprotein + Lipoyl-carrier protein E2 <=> Glycine cleavage system H + Enzyme N6-(dihydrolipoyl)lysine (R12432, EC 2.3.1.204). Catalysed by lipoyl-[GcvH]:protein N-lipoyltransferase: KTR40_10065.
* L-Arogenate <=> L-Phenylalanine. L-Arogenate <=> L-Phenylalanine + H2O + CO2 (R00691, EC 4.2.1.51). Catalysed by prephenate dehydratase: pheA, KTR40_17345.
* Betaine aldehyde <=> Betaine. Betaine aldehyde + NAD+ + H2O <=> Betaine + NADH + 2 H+ (R02565, EC 1.2.1.8). Catalysed by betaine-aldehyde dehydrogenase: KTR40_13915, KTR40_17870.
* Betaine aldehyde <=> Betaine. Betaine aldehyde + NADP+ + H2O <=> Betaine + NADPH + 2 H+ (R02566, EC 1.2.1.8). Catalysed by betaine-aldehyde dehydrogenase: KTR40_13915, KTR40_17870.
* Nitrate <=> Nitrite. Nitrate + Hydroquinone <=> Nitrite + Quinone + H2O (R09497, EC 1.7.5.1). Catalysed by nitrate reductase / nitrite oxidoreductase, alpha subunit: KTR40_16645; nitrate reductase / nitrite oxidoreductase, beta subunit: narH; nitrate reductase gamma subunit: narI.
* D-Arginine <=> 5-Guanidino-2-oxopentanoate. D-Arginine + Acceptor + H2O <=> 5-Guanidino-2-oxopentanoate + Ammonia + Reduced acceptor (R11018, EC 1.4.99.6). Catalysed by D-arginine dehydrogenase: KTR40_06325.
* UDP-alpha-D-galactose <=> UDP-alpha-D-galactofuranose (R00505, EC 5.4.99.9). Catalysed by UDP-galactopyranose mutase: glf (KTR40_12110).
* Hexadecanoic acid <=> Palmitoyl-CoA. ATP + Hexadecanoic acid + CoA <=> AMP + Palmitoyl-CoA + Diphosphate (R01280, EC 6.2.1.3). Catalysed by long-chain-fatty-acid---CoA ligase: KTR40_05880, KTR40_07420.
* D-Ribose 5-phosphate <=> 5-Phospho-alpha-D-ribose 1-diphosphate. ATP + D-Ribose 5-phosphate <=> AMP + 5-Phospho-alpha-D-ribose 1-diphosphate (R01049, EC 2.7.6.1). Catalysed by ribose-phosphate pyrophosphokinase: KTR40_05955.
* D-Ribose 5-phosphate + D-Glyceraldehyde 3-phosphate + L-Glutamine <=> Pyridoxal phosphate. D-Ribose 5-phosphate + D-Glyceraldehyde 3-phosphate + L-Glutamine <=> Pyridoxal phosphate + L-Glutamate + 3 H2O + Orthophosphate (R10089, EC 4.3.3.6). Catalysed by pyridoxal 5'-phosphate synthase pdxS subunit: pdxS (KTR40_10010); pyridoxal 5'-phosphate synthase pdxT subunit: pdxT (KTR40_09980).
* 2-Oxoadipate <=> Glutaryl-CoA. 2-Oxoadipate + CoA + NAD+ <=> Glutaryl-CoA + CO2 + NADH + H+ (R01933, EC 1.2.1.-). Catalysed by dihydrolipoyl dehydrogenase: lpdA.
* 3-Dehydroshikimate <=> 3,4-Dihydroxybenzoate. 3-Dehydroshikimate <=> 3,4-Dihydroxybenzoate + H2O (R01627, EC 4.2.1.118). Catalysed by 3-dehydroshikimate dehydratase: KTR40_18600.
* Cadaverine <=> N-Hydroxycadaverine. Cadaverine + FADH2 + Oxygen <=> N-Hydroxycadaverine + FAD + H2O (R13598, EC 1.14.13.-). Catalysed by putrescine/cadaverine/1,3-diaminopropane N-hydroxylase: KTR40_02075.
* Malonyl-[acyl-carrier protein] + Hexadecanoyl-[acp] <=> 3-Oxostearoyl-[acp]. Hexadecanoyl-[acp] + Malonyl-[acyl-carrier protein] <=> 3-Oxostearoyl-[acp] + Acyl-carrier protein + CO2 (R07762, EC 2.3.1.179). Catalysed by 3-oxoacyl-[acyl-carrier-protein] synthase II: KTR40_01545, KTR40_11020.
* 3-Oxostearoyl-[acp] <=> (3R)-3-Hydroxyoctadecanoyl-[acyl-carrier protein]. 3-Oxostearoyl-[acp] + NADPH + H+ <=> (3R)-3-Hydroxyoctadecanoyl-[acyl-carrier protein] + NADP+ (R07763, EC 1.1.1.100). Catalysed by 3-oxoacyl-[acyl-carrier protein] reductase: KTR40_09060, KTR40_09170, KTR40_13715.
* Octanoic acid <=> [Lipoyl-carrier protein E2]-N6-octanoyl-L-lysine. ATP + Octanoic acid + Lipoyl-carrier protein E2 <=> [Lipoyl-carrier protein E2]-N6-octanoyl-L-lysine + AMP + Diphosphate (R12429, EC 6.3.1.20). Catalysed by lipoate---protein ligase: KTR40_09105.
* Retinol <=> Retinal. Retinol + NAD+ <=> Retinal + NADH + H+ (R02124, EC 1.1.1.1). Catalysed by alcohol dehydrogenase, propanol-preferring: KTR40_10265, adhP (KTR40_13875).
* CoA <=> Acyl-carrier protein. CoA + Apo-[acyl-carrier protein] <=> Adenosine 3',5'-bisphosphate + Acyl-carrier protein (R01625, EC 2.7.8.7). Catalysed by holo-[acyl-carrier protein] synthase: KTR40_13060.
* Acetoacetyl-CoA <=> Acetoacetate. Succinyl-CoA + Acetoacetate <=> Succinate + Acetoacetyl-CoA (R00410, EC 2.8.3.5). Catalysed by 3-oxoacid CoA-transferase subunit A: KTR40_02650, KTR40_06635; 3-oxoacid CoA-transferase subunit B: KTR40_02645, KTR40_06640.
* Acetoacetyl-CoA <=> (S)-3-Hydroxybutanoyl-CoA. (S)-3-Hydroxybutanoyl-CoA + NADP+ <=> Acetoacetyl-CoA + NADPH + H+ (R01976, EC 1.1.1.157). Catalysed by 3-hydroxybutyryl-CoA dehydrogenase: KTR40_09805, KTR40_15060, KTR40_16565.
* 3-Oxopropanoate <=> beta-Alanine. beta-Alanine + 2-Oxoglutarate <=> 3-Oxopropanoate + L-Glutamate (R00908, EC 2.6.1.19). Catalysed by 4-aminobutyrate aminotransferase / (S)-3-amino-2-methylpropionate transaminase / 5-aminovalerate transaminase: gabT.
* Propanoyl-CoA <=> Propanoyl phosphate. Propanoyl-CoA + Orthophosphate <=> Propanoyl phosphate + CoA (R00921, EC 2.3.1.8). Catalysed by phosphate acetyltransferase: pta.
* Propanoyl-CoA <=> 2-Methylacetoacetyl-CoA. Propanoyl-CoA + Acetyl-CoA <=> CoA + 2-Methylacetoacetyl-CoA (R00927, EC 2.3.1.16). Catalysed by acetyl-CoA acyltransferase: KTR40_07920.
* Propanoyl-CoA <=> Enzyme N6-(S-propyldihydrolipoyl)lysine. Propanoyl-CoA + Enzyme N6-(dihydrolipoyl)lysine <=> CoA + Enzyme N6-(S-propyldihydrolipoyl)lysine (R10998, EC 2.3.1.168). Catalysed by 2-oxoisovalerate dehydrogenase E2 component (dihydrolipoyl transacylase): KTR40_06610, KTR40_14390, KTR40_18410.
* 2,5-Dichloro-4-oxohex-2-enedioate <=> 2,5-Dichloro-carboxymethylenebut-2-en-4-olide. 2,5-Dichloro-carboxymethylenebut-2-en-4-olide + H2O <=> 2,5-Dichloro-4-oxohex-2-enedioate (R06835, EC 3.1.1.45). Catalysed by carboxymethylenebutenolidase: KTR40_03020.
* Fumarate <=> L-Aspartate. L-Aspartate <=> Fumarate + Ammonia (R00490, EC 4.3.1.1). Catalysed by aspartate ammonia-lyase: KTR40_18185.
* L-Glutamate <=> L-Glutamine. L-Glutamine + H2O <=> L-Glutamate + Ammonia (R00256, EC 3.5.1.2, 6.3.5.5). Catalysed by glutaminase: KTR40_03295; carbamoyl-phosphate synthase large subunit: carB; carbamoyl-phosphate synthase small subunit: carA; phosphoribosylformylglycinamidine synthase subunit PurQ / glutaminase: purQ.
* L-Glutamate <=> D-Glutamate (R00260, EC 5.1.1.3). Catalysed by glutamate racemase: murI (KTR40_11555).
* 2-Oxoglutarate <=> L-Glutamate. 2 L-Glutamate + NADP+ <=> L-Glutamine + 2-Oxoglutarate + NADPH + H+ (R00114, EC 1.4.1.13). Catalysed by glutamate synthase (NADPH) large chain: gltB; glutamate synthase (NADPH) small chain: KTR40_08135.
* L-Glutamate <=> (S)-1-Pyrroline-5-carboxylate. (S)-1-Pyrroline-5-carboxylate + NAD+ + 2 H2O <=> L-Glutamate + NADH + H+ (R00707, EC 1.2.1.88). Catalysed by RHH-type transcriptional regulator, proline utilization regulon repressor / proline dehydrogenase / delta 1-pyrroline-5-carboxylate dehydrogenase: KTR40_17740.
* 2-Oxoglutarate <=> L-Glutamate. L-Glutamate + NAD+ + H2O <=> 2-Oxoglutarate + Ammonia + NADH + H+ (R00243, EC 1.4.1.2). Catalysed by glutamate dehydrogenase: KTR40_12135.
* Glyoxylate <=> 2-Hydroxy-3-oxopropanoate. 2 Glyoxylate <=> 2-Hydroxy-3-oxopropanoate + CO2 (R00013, EC 4.1.1.47). Catalysed by tartronate-semialdehyde synthase: gcl (KTR40_16900).
* (4R)-4-Hydroxy-2-oxoglutarate <=> L-erythro-4-Hydroxyglutamate. L-erythro-4-Hydroxyglutamate + 2-Oxoglutarate <=> (4R)-4-Hydroxy-2-oxoglutarate + L-Glutamate (R05052, EC 2.6.1.1). Catalysed by aspartate aminotransferase: KTR40_06785, KTR40_13475; aspartate aminotransferase: KTR40_14085.
* L-erythro-4-Hydroxyglutamate <=> L-1-Pyrroline-3-hydroxy-5-carboxylate. L-1-Pyrroline-3-hydroxy-5-carboxylate + NAD+ + 2 H2O <=> L-erythro-4-Hydroxyglutamate + NADH + H+ (R04444, EC 1.2.1.88). Catalysed by RHH-type transcriptional regulator, proline utilization regulon repressor / proline dehydrogenase / delta 1-pyrroline-5-carboxylate dehydrogenase: KTR40_17740.
* L-erythro-4-Hydroxyglutamate <=> L-1-Pyrroline-3-hydroxy-5-carboxylate. L-1-Pyrroline-3-hydroxy-5-carboxylate + NADP+ + 2 H2O <=> L-erythro-4-Hydroxyglutamate + NADPH + H+ (R04445, EC 1.2.1.88). Catalysed by RHH-type transcriptional regulator, proline utilization regulon repressor / proline dehydrogenase / delta 1-pyrroline-5-carboxylate dehydrogenase: KTR40_17740.
* L-erythro-4-Hydroxyglutamate <=> L-4-Hydroxyglutamate semialdehyde. L-erythro-4-Hydroxyglutamate + NADH + H+ <=> L-4-Hydroxyglutamate semialdehyde + NAD+ + H2O (R05051, EC 1.2.1.88). Catalysed by RHH-type transcriptional regulator, proline utilization regulon repressor / proline dehydrogenase / delta 1-pyrroline-5-carboxylate dehydrogenase: KTR40_17740.
* Glyoxylate <=> Glycolate. Glycolate + Acceptor <=> Glyoxylate + Reduced acceptor (R00476, EC 1.1.99.14). Catalysed by glycolate dehydrogenase FAD-linked subunit: KTR40_03710, KTR40_14665.
* Pyridoxine <=> Pyridoxine phosphate. ATP + Pyridoxine <=> ADP + Pyridoxine phosphate (R01909, EC 2.7.1.35). Catalysed by pyridoxine kinase: KTR40_03010.
* Hydroxypyruvate <=> 2-Hydroxy-3-oxopropanoate (R01394, EC 5.3.1.22). Catalysed by hydroxypyruvate isomerase: KTR40_00625, KTR40_04160, KTR40_16890.
* Glycine <=> L-2-Amino-3-oxobutanoic acid. Acetyl-CoA + Glycine <=> CoA + L-2-Amino-3-oxobutanoic acid (R00371, EC 2.3.1.29). Catalysed by glycine C-acetyltransferase: KTR40_06320.
* Glycine <=> L-Threonine. L-Threonine <=> Glycine + Acetaldehyde (R00751, EC 4.1.2.48). Catalysed by threonine aldolase: KTR40_07935.
* L-Threonine <=> L-2-Amino-3-oxobutanoic acid. L-Threonine + NAD+ <=> L-2-Amino-3-oxobutanoic acid + NADH + H+ (R01465, EC 1.1.1.103). Catalysed by threonine 3-dehydrogenase: tdh (KTR40_06315).
* Pyruvate <=> (S)-Lactate. (S)-Lactate + 2 Ferricytochrome c <=> Pyruvate + 2 Ferrocytochrome c + 2 H+ (R00196, EC 1.1.2.3). Catalysed by L-lactate dehydrogenase (cytochrome): KTR40_15320.
* Acetate <=> Acetyl adenylate. ATP + Acetate <=> Diphosphate + Acetyl adenylate (R00316, EC 6.2.1.1). Catalysed by acetyl-CoA synthetase: acsA, acs.
* Acetyl adenylate <=> Acetyl-CoA. Acetyl adenylate + CoA <=> AMP + Acetyl-CoA (R00236, EC 6.2.1.1). Catalysed by acetyl-CoA synthetase: acsA, acs.
* Acetaldehyde <=> Acetate. Acetaldehyde + NADP+ + H2O <=> Acetate + NADPH + H+ (R00711, EC 1.2.1.-). Catalysed by aldehyde dehydrogenase: KTR40_13880.
* Acetyl phosphate <=> Acetate. Acetyl phosphate + H2O <=> Acetate + Orthophosphate (R00317, EC 3.6.1.7). Catalysed by acylphosphatase: KTR40_04400.
* Pyruvate <=> Acetyl-CoA. Pyruvate + CoA + NAD+ <=> Acetyl-CoA + CO2 + NADH + H+ (R00209, EC 1.2.1.104). Catalysed by pyruvate dehydrogenase E1 component subunit alpha: pdhA (KTR40_00350); pyruvate dehydrogenase E1 component subunit beta: KTR40_00345; pyruvate dehydrogenase E1 component: aceE (KTR40_10995); dihydrolipoyl dehydrogenase: lpdA; pyruvate dehydrogenase E2 component (dihydrolipoyllysine-residue acetyltransferase): KTR40_00340, sucB (KTR40_07715).
* Pyruvate <=> (S)-Lactate. (S)-Lactate + NAD+ <=> Pyruvate + NADH + H+ (R00703, EC 1.1.1.27). Catalysed by L-lactate dehydrogenase: KTR40_18200.
* L-Cysteate <=> 3-Sulfopyruvate. L-Cysteate + 2-Oxoglutarate <=> 3-Sulfopyruvate + L-Glutamate (R02433, EC 2.6.1.1). Catalysed by aspartate aminotransferase: KTR40_06785, KTR40_13475; aspartate aminotransferase: KTR40_14085.
* D-Alanine <=> D-Alanyl-D-alanine. ATP + 2 D-Alanine <=> ADP + Orthophosphate + D-Alanyl-D-alanine (R01150, EC 6.3.2.4). Catalysed by D-alanine-D-alanine ligase: KTR40_11215.
* Pyruvate <=> Mercaptopyruvate. Mercaptopyruvate + Thioredoxin <=> Hydrogen sulfide + Pyruvate + Thioredoxin disulfide (R03105, EC 2.8.1.2). Catalysed by thiosulfate/3-mercaptopyruvate sulfurtransferase: KTR40_07975, KTR40_11830.
* Pyruvate <=> Acetate. Pyruvate + Ubiquinone + H2O <=> Acetate + Ubiquinol + CO2 (R03145, EC 1.2.5.1). Catalysed by pyruvate dehydrogenase (quinone): KTR40_03665.
* 3-Sulfinylpyruvate <=> 3-Sulfino-L-alanine. 3-Sulfino-L-alanine + 2-Oxoglutarate <=> 3-Sulfinylpyruvate + L-Glutamate (R02619, EC 2.6.1.1). Catalysed by aspartate aminotransferase: KTR40_06785, KTR40_13475; aspartate aminotransferase: KTR40_14085.
* L-Cysteine + [Enzyme]-cysteine <=> [Enzyme]-S-sulfanylcysteine. [Enzyme]-cysteine + L-Cysteine <=> [Enzyme]-S-sulfanylcysteine + L-Alanine (R07460, EC 2.8.1.7). Catalysed by cysteine desulfurase: KTR40_11450, KTR40_12270.
* Mercaptopyruvate <=> L-Cysteine. L-Cysteine + 2-Oxoglutarate <=> Mercaptopyruvate + Glutamate (R00896, EC 2.6.1.1). Catalysed by aspartate aminotransferase: KTR40_06785, KTR40_13475; aspartate aminotransferase: KTR40_14085.
* Phosphoenolpyruvate <=> Pyruvate. Nucleoside triphosphate + Pyruvate <=> NDP + Phosphoenolpyruvate (R02320, EC 2.7.1.40). Catalysed by pyruvate kinase: pyk.
* Oxaloacetate <=> L-Aspartate. L-Aspartate + H2O + Oxygen <=> Oxaloacetate + Ammonia + Hydrogen peroxide (R00357, EC 1.4.3.16). Catalysed by L-aspartate oxidase: KTR40_11460.
* 2-Oxoglutarate <=> Succinyl-CoA. 2-Oxoglutarate + CoA + NAD+ <=> Succinyl-CoA + CO2 + NADH + H+ (R08549, EC 1.2.1.105). Catalysed by dihydrolipoyl dehydrogenase: lpdA; multifunctional 2-oxoglutarate metabolism enzyme: KTR40_11870.
* D-Glutamate <=> D-Glutamine. D-Glutamine + H2O <=> D-Glutamate + Ammonia (R01579, EC 3.5.1.2). Catalysed by glutaminase: KTR40_03295; phosphoribosylformylglycinamidine synthase subunit PurQ / glutaminase: purQ.
* Succinate semialdehyde <=> 2,4-Dihydroxyhept-2-enedioate. Succinate semialdehyde + Pyruvate <=> 2,4-Dihydroxyhept-2-enedioate (R01647, EC 4.1.2.52). Catalysed by 4-hydroxy-2-oxoheptanedioate aldolase: KTR40_17380.
* 2-Hydroxy-6-oxoocta-2,4,7-trienoate <=> 3-Vinylcatechol. 3-Vinylcatechol + Oxygen <=> 2-Hydroxy-6-oxoocta-2,4,7-trienoate (R05404, EC 1.13.11.2). Catalysed by catechol 2,3-dioxygenase: KTR40_11100.
* 2-Methylpropanoyl-CoA <=> 2-Methylprop-2-enoyl-CoA. 2-Methylpropanoyl-CoA + Acceptor <=> 2-Methylprop-2-enoyl-CoA + Reduced acceptor (R02661, EC 1.3.8.5). Catalysed by short-chain 2-methylacyl-CoA dehydrogenase: KTR40_06630.
* 2-Methylprop-2-enoyl-CoA <=> (S)-3-Hydroxyisobutyryl-CoA. 2-Methylprop-2-enoyl-CoA + H2O <=> (S)-3-Hydroxyisobutyryl-CoA (R04224, EC 4.2.1.17). Catalysed by enoyl-CoA hydratase: KTR40_02605.
* (S)-3-Hydroxyisobutyrate <=> (S)-Methylmalonate semialdehyde. (S)-3-Hydroxyisobutyrate + NAD+ <=> (S)-Methylmalonate semialdehyde + NADH + H+ (R05066, EC 1.1.1.31). Catalysed by 3-hydroxyisobutyrate dehydrogenase: KTR40_02040, mmsB (KTR40_02600), mmsB (KTR40_06380).
* (S)-Methylmalonate semialdehyde <=> Propanoyl-CoA. (S)-Methylmalonate semialdehyde + CoA + NAD+ <=> Propanoyl-CoA + CO2 + NADH + H+ (R00935, EC 1.2.1.27). Catalysed by malonate-semialdehyde dehydrogenase (acetylating) / methylmalonate-semialdehyde dehydrogenase: KTR40_02590, KTR40_06385.
* (S)-Methylmalonate semialdehyde <=> L-3-Aminoisobutanoate. L-3-Aminoisobutanoate + 2-Oxoglutarate <=> (S)-Methylmalonate semialdehyde + L-Glutamate (R04188, EC 2.6.1.22). Catalysed by 4-aminobutyrate aminotransferase / (S)-3-amino-2-methylpropionate transaminase / 5-aminovalerate transaminase: gabT.
* 2-Methylpropanoyl-CoA <=> [Dihydrolipoyllysine-residue (2-methylpropanoyl)transferase] S-(2-methylpropanoyl)dihydrolipoyllysine. 2-Methylpropanoyl-CoA + Enzyme N6-(dihydrolipoyl)lysine <=> CoA + [Dihydrolipoyllysine-residue (2-methylpropanoyl)transferase] S-(2-methylpropanoyl)dihydrolipoyllysine (R02662, EC 2.3.1.168). Catalysed by 2-oxoisovalerate dehydrogenase E2 component (dihydrolipoyl transacylase): KTR40_06610, KTR40_14390, KTR40_18410.
* 2-Phenylacetamide <=> Phenylacetic acid. 2-Phenylacetamide + H2O <=> Phenylacetic acid + Ammonia (R02540, EC 3.5.1.4). Catalysed by amidase: KTR40_00260, KTR40_01195, KTR40_16865.
* 2,5-Dihydroxybenzoate <=> Maleylpyruvate. 2,5-Dihydroxybenzoate + Oxygen <=> Maleylpyruvate (R02656, EC 1.13.11.4). Catalysed by gentisate 1,2-dioxygenase: KTR40_03275.
* Maleylpyruvate <=> 3-Fumarylpyruvate (R03868, EC 5.2.1.4). Catalysed by maleylpyruvate isomerase: KTR40_03265, KTR40_07175, KTR40_17805.
* 3-Fumarylpyruvate <=> Fumarate + Pyruvate. 3-Fumarylpyruvate + H2O <=> Fumarate + Pyruvate (R01085, EC 3.7.1.5). Catalysed by acylpyruvate hydrolase: KTR40_03270.
* L-Phenylalanine <=> 2-Phenylacetamide. L-Phenylalanine + Oxygen <=> 2-Phenylacetamide + CO2 (R00698, EC 1.11.1.21). Catalysed by catalase-peroxidase: katG (KTR40_16560).
* Mandelonitrile <=> Prunasin. Prunasin + H2O <=> Mandelonitrile + D-Glucose (R02558, EC 3.2.1.21). Catalysed by beta-glucosidase: KTR40_00305, KTR40_13380, KTR40_15760.
* Prunasin <=> Amygdalin. Prunasin + D-Glucose <=> Amygdalin + H2O (R02985, EC 3.2.1.21). Catalysed by beta-glucosidase: KTR40_00305, KTR40_13380, KTR40_15760.
* Quercetin <=> Isoquercitrin. Isoquercitrin + H2O <=> Quercetin + beta-D-Glucose (R13065, EC 3.2.1.21). Catalysed by beta-glucosidase: KTR40_00305, KTR40_13380, KTR40_15760.
* 4-Coumaryl alcohol <=> p-Hydroxyphenyl lignin (R04007, EC 1.11.1.21). Catalysed by catalase-peroxidase: katG.
* Coniferyl alcohol <=> Guaiacyl lignin (R02596, EC 1.11.1.21). Catalysed by catalase-peroxidase: katG.
* Sinapyl alcohol <=> Syringyl lignin (R03919, EC 1.11.1.21). Catalysed by catalase-peroxidase: katG.
* Itaconate <=> Itaconyl-CoA. ATP + Itaconate + CoA <=> ADP + Orthophosphate + Itaconyl-CoA (R02404, EC 6.2.1.5). Catalysed by succinyl-CoA synthetase alpha subunit: sucD; succinyl-CoA synthetase beta subunit: sucC.
* 2-Deoxy-5-keto-D-gluconic acid 6-phosphate <=> 2-Deoxy-5-keto-D-gluconic acid. 2-Deoxy-5-keto-D-gluconic acid + ATP <=> 2-Deoxy-5-keto-D-gluconic acid 6-phosphate + ADP (R05661, EC 2.7.1.92). Catalysed by 5-dehydro-2-deoxygluconokinase: iolC (KTR40_04075).
* D-Fructose 6-phosphate <=> D-Fructose 1,6-bisphosphate. Diphosphate + D-Fructose 6-phosphate <=> Orthophosphate + D-Fructose 1,6-bisphosphate (R00764, EC 2.7.1.90). Catalysed by ATP-dependent phosphofructokinase / diphosphate-dependent phosphofructokinase: KTR40_10275, KTR40_13505.
* D-Ribulose 5-phosphate <=> D-Ribulose. ATP + D-Ribulose <=> ADP + D-Ribulose 5-phosphate (R01526, EC 2.7.1.16). Catalysed by L-ribulokinase: araB (KTR40_01695).
* GTP <=> Guanosine 3'-diphosphate 5'-triphosphate. ATP + GTP <=> AMP + Guanosine 3'-diphosphate 5'-triphosphate (R00429, EC 2.7.6.5). Catalysed by GTP diphosphokinase / guanosine-3',5'-bis(diphosphate) 3'-diphosphatase: KTR40_09940; GTP pyrophosphokinase: KTR40_00570.
* Guanosine 3'-diphosphate 5'-triphosphate <=> Guanosine 3',5'-bis(diphosphate). Guanosine 3'-diphosphate 5'-triphosphate + H2O <=> Guanosine 3',5'-bis(diphosphate) + Orthophosphate (R03409, EC 3.6.1.11, 3.6.1.40). Catalysed by exopolyphosphatase / guanosine-5'-triphosphate,3'-diphosphate pyrophosphatase: KTR40_05630, KTR40_15355.
* Guanosine 3',5'-bis(diphosphate) <=> GDP. Guanosine 3',5'-bis(diphosphate) + H2O <=> GDP + Diphosphate (R00336, EC 3.1.7.2). Catalysed by GTP diphosphokinase / guanosine-3',5'-bis(diphosphate) 3'-diphosphatase: KTR40_09940.
* GDP <=> GTP. GTP + Pyruvate <=> GDP + Phosphoenolpyruvate (R00430, EC 2.7.1.40). Catalysed by pyruvate kinase: pyk.
* GTP <=> 3',5'-Cyclic GMP. GTP <=> 3',5'-Cyclic GMP + Diphosphate (R00434, EC 4.6.1.1). Catalysed by adenylate cyclase: KTR40_06195.
* Guanosine <=> Guanine. Guanosine + H2O <=> Guanine + D-Ribose (R01677, EC 3.2.2.1). Catalysed by purine nucleosidase: KTR40_07895.
* Guanine <=> GMP. GMP + Diphosphate <=> Guanine + 5-Phospho-alpha-D-ribose 1-diphosphate (R01229, EC 2.4.2.8). Catalysed by hypoxanthine phosphoribosyltransferase: hpt (KTR40_01290).
* Xanthosine <=> Xanthine. Xanthosine + H2O <=> Xanthine + D-Ribose (R02143, EC 3.2.2.1). Catalysed by purine nucleosidase: KTR40_07895.
* Xanthine <=> Xanthosine 5'-phosphate. Xanthosine 5'-phosphate + Diphosphate <=> Xanthine + 5-Phospho-alpha-D-ribose 1-diphosphate (R02142, EC 2.4.2.8). Catalysed by hypoxanthine phosphoribosyltransferase: hpt.
* Xanthosine 5'-phosphate <=> Xanthosine. Xanthosine 5'-phosphate + H2O <=> Xanthosine + Orthophosphate (R02719, EC 3.1.3.5). Catalysed by 5'-nucleotidase: KTR40_03460; 5'-nucleotidase: KTR40_02685.
* Xanthosine <=> Xanthine. Xanthosine + Orthophosphate <=> Xanthine + alpha-D-Ribose 1-phosphate (R02297, EC 2.4.2.1). Catalysed by purine-nucleoside phosphorylase: KTR40_06055.
* dGTP <=> dGMP. dGTP + H2O <=> dGMP + Diphosphate (R01855, EC 3.6.1.-). Catalysed by XTP/dITP diphosphohydrolase: rdgB (KTR40_11540).
* dGTP <=> Deoxyguanosine. dGTP + H2O <=> Deoxyguanosine + Triphosphate (R01856, EC 3.1.5.1). Catalysed by dGTPase: KTR40_06445.
* Deoxyguanosine <=> dGMP. dGMP + H2O <=> Deoxyguanosine + Orthophosphate (R01968, EC 3.1.3.5). Catalysed by 5'-nucleotidase: KTR40_03460; 5'-nucleotidase: KTR40_02685.
* Deoxyguanosine <=> Guanine. Deoxyguanosine + Orthophosphate <=> Guanine + 2-Deoxy-D-ribose 1-phosphate (R01969, EC 2.4.2.1). Catalysed by purine-nucleoside phosphorylase: KTR40_06055.
* Dihydrofolate <=> Folate. Dihydrofolate + NAD+ <=> Folate + NADH + H+ (R02235, EC 1.5.1.3). Catalysed by dihydrofolate reductase: KTR40_13565.
* Folate <=> Tetrahydrofolate. Tetrahydrofolate + 2 NAD+ <=> Folate + 2 NADH + 2 H+ (R00937, EC 1.5.1.3). Catalysed by dihydrofolate reductase: KTR40_13565.
* Tetrahydrofolate <=> 10-Formyltetrahydrofolate. 10-Formyltetrahydrofolate + H2O <=> Formate + Tetrahydrofolate (R00944, EC 3.5.1.10). Catalysed by formyltetrahydrofolate deformylase: purU (KTR40_00825), purU (KTR40_00960), purU (KTR40_05460), purU (KTR40_16065).
* Folinic acid <=> 5,10-Methenyltetrahydrofolate. ATP + Folinic acid + H+ <=> ADP + Orthophosphate + 5,10-Methenyltetrahydrofolate (R02301, EC 6.3.3.2). Catalysed by 5-formyltetrahydrofolate cyclo-ligase: KTR40_12840.
* Tetrahydrofolate <=> 10-Formyltetrahydrofolate. L-Methionyl-tRNA + 10-Formyltetrahydrofolate <=> Tetrahydrofolate + N-Formylmethionyl-tRNA (R03940, EC 2.1.2.9). Catalysed by methionyl-tRNA formyltransferase: fmt (KTR40_08030).
* Tetrahydrofolate <=> 5,10-Methenyltetrahydrofolate. 5'-Phosphoribosylglycinamide + 5,10-Methenyltetrahydrofolate + H2O <=> 5'-Phosphoribosyl-N-formylglycinamide + Tetrahydrofolate (R04326, EC 2.1.2.2). Catalysed by phosphoribosylglycinamide formyltransferase 1: purN.
* Folate <=> Tetrahydrofolate. Tetrahydrofolate + 2 NADP+ <=> Folate + 2 NADPH + 2 H+ (R00940, EC 1.5.1.3). Catalysed by dihydrofolate reductase: KTR40_13565.
* Dihydrofolate <=> Folate. Dihydrofolate + NADP+ <=> Folate + NADPH + H+ (R02236, EC 1.5.1.3). Catalysed by dihydrofolate reductase: KTR40_13565.
* L-Methionine <=> Methanethiol. O-Acetyl-L-homoserine + Methanethiol <=> L-Methionine + Acetate (R00651, EC 2.5.1.49). Catalysed by O-acetylhomoserine (thiol)-lyase: KTR40_06355.
* Thiosulfate <=> Sulfite. Thiosulfate + Cyanide ion <=> Sulfite + Thiocyanate (R01931, EC 2.8.1.1). Catalysed by thiosulfate/3-mercaptopyruvate sulfurtransferase: KTR40_07975, KTR40_11830.
* Adenylyl sulfate <=> P1,P4-Bis(5'-adenosyl)tetraphosphate. Adenylyl sulfate + ATP <=> Sulfate + P1,P4-Bis(5'-adenosyl)tetraphosphate (R01618, EC 2.7.7.53). Catalysed by ATP adenylyltransferase: KTR40_10020.
* Adenosine <=> Adenine. Adenosine + H2O <=> Adenine + D-Ribose (R01245, EC 3.2.2.1). Catalysed by purine nucleosidase: KTR40_07895.
* Adenosine <=> Adenine. Adenosine + Orthophosphate <=> Adenine + alpha-D-Ribose 1-phosphate (R01561, EC 2.4.2.1). Catalysed by purine-nucleoside phosphorylase: KTR40_06055; purine-nucleoside/S-methyl-5'-thioadenosine phosphorylase / adenosine deaminase: KTR40_07555.
* P1,P4-Bis(5'-adenosyl)tetraphosphate <=> ADP. ADP + ATP <=> Orthophosphate + P1,P4-Bis(5'-adenosyl)tetraphosphate (R00126, EC 2.7.7.53). Catalysed by ATP adenylyltransferase: KTR40_10020.
* ATP <=> 3',5'-Cyclic AMP. ATP <=> 3',5'-Cyclic AMP + Diphosphate (R00089, EC 4.6.1.1). Catalysed by adenylate cyclase: KTR40_06195.
* 3',5'-Cyclic AMP <=> AMP. 3',5'-Cyclic AMP + H2O <=> AMP (R00191, EC 3.1.4.53). Catalysed by 3',5'-cyclic-AMP phosphodiesterase: KTR40_02885.
* dATP <=> dADP. dATP + Pyruvate <=> dADP + Phosphoenolpyruvate (R01138, EC 2.7.1.40). Catalysed by pyruvate kinase: pyk.
* dADP <=> dAMP. ATP + dAMP <=> ADP + dADP (R01547, EC 2.7.4.3). Catalysed by adenylate kinase: KTR40_13270, KTR40_15805.
* dAMP <=> Deoxyadenosine. dAMP + H2O <=> Deoxyadenosine + Orthophosphate (R02088, EC 3.1.3.5). Catalysed by 5'-nucleotidase: KTR40_03460; 5'-nucleotidase: KTR40_02685.
* Deoxyadenosine <=> Deoxyinosine. Deoxyadenosine + H2O <=> Deoxyinosine + Ammonia (R02556, EC 3.5.4.4). Catalysed by adenosine deaminase: KTR40_05605.
